Cholesterol metabolism in Escherichia coli B7A
Subsystem of AGORA2 Escherichia coli B7A, a genome-scale metabolic model of Escherichia coli B7A, version 2.01. It holds 4 reactions and 3 genes.

- Dimethylallyl diphosphate + Isopentenyl diphosphate -> Geranyl diphosphate + Diphosphate in the cytosol. Dimethylallyltranstransferase (EC 2.5.1.1), encoded by L960_RS09745 and L960_RS18455 and unknown genes.
- Geranyl diphosphate + Isopentenyl diphosphate -> Farnesyl diphosphate + Diphosphate in the cytosol. Geranyltranstransferase (EC 2.5.1.10), encoded by unknown genes and L960_RS09745 and L960_RS18455) or L960_RS09745.
- Farnesyl diphosphate + Isopentenyl diphosphate -> 2-trans,6-trans,10-trans-geranylgeranyl diphosphate(3-) + Diphosphate in the cytosol. Farnesyltranstransferase (EC 2.5.1.29), encoded by L960_RS18455.
- Farnesyl diphosphate + Isopentenyl diphosphate -> Diphosphate + trans,trans,cis-Geranylgeranyl diphosphate in the cytosol. Farnesyltranstransferase (Trans, Trans, Cis-Geranylgeranyl Diphosphate-Generating) (EC 2.5.1.-), encoded by L960_RS10930.